A. shahii H1 (complicatedZ/CGP): Nicotinate and nicotinamide metabolism
Organism: an organism or community that the file does not name
12 reactions and 13 genes.
The model file names no subsystems; reactions are grouped by the subsystem or pathway that their identifiers have in BiGG, VMH, KEGG or MetaCyc, so a group may be only a fragment of its pathway.

- H2O + Nicotinamide ribonucleotide -> Phosphate + N-Ribosylnicotinamide in the cytosol. Nicotinamide ribonucleotide phosphohydrolase (EC 3.1.3.5), encoded by MIGLMCHO_02298 or MIGLMCHO_00637.
- Phosphate + N-Ribosylnicotinamide <-> H+ + Nicotinamide + Ribose 1-phosphate in the cytosol. N-Ribosylnicotinamide:orthophosphate ribosyltransferase (EC 2.4.2.1), encoded by MIGLMCHO_01755 or MIGLMCHO_01240.
- Phosphate + Nicotinate D-ribonucleoside <-> H+ + Niacin + Ribose 1-phosphate in the cytosol. Nicotinate D-ribonucleoside:orthophosphate ribosyltransferase (EC 2.4.2.1), encoded by MIGLMCHO_01755 or MIGLMCHO_01240.
- H2O + Nicotinamide ribonucleotide <-> NH3 + Nicotinate ribonucleotide in the cytosol. Nicotinamide-D-ribonucleotide amidohydrolase (EC 3.5.1.42), encoded by MIGLMCHO_02564 or MIGLMCHO_02563.
- H2O + Nicotinate ribonucleotide -> Phosphate + Nicotinate D-ribonucleoside in the cytosol. Nicotinate D-ribonucleotide phosphohydrolase (EC 3.1.3.5), encoded by MIGLMCHO_00637 or MIGLMCHO_02298.
- ATP + Nicotinate ribonucleotide <-> PPi + Deamido-NAD in the cytosol. ATP:nicotinamide-nucleotide adenylyltransferase (EC 2.7.7.1, 2.7.7.18), encoded by MIGLMCHO_01589.
- ATP + NH3 + Deamido-NAD -> NAD + PPi + AMP + 2 H+ in the cytosol. deamido-NAD+:ammonia ligase (AMP-forming) (EC 6.3.1.5, 6.3.5.1), encoded by MIGLMCHO_00062 or MIGLMCHO_01081.
- ATP + Nicotinamide ribonucleotide -> NAD + PPi in the cytosol. ATP:nicotinamide-nucleotide adenylyltransferase (EC 2.7.7.1, 2.7.7.18), encoded by MIGLMCHO_01589.
- ATP + NAD -> NADP + ADP + H+ in the cytosol. ATP:NAD+ 2'-phosphotransferase (EC 2.7.1.23), encoded by MIGLMCHO_02491.
- O2 + L-Aspartate -> H2O2 + H+ + Iminoaspartate in the cytosol. L-aspartate:oxygen oxidoreductase (EC 1.4.3.16), encoded by MIGLMCHO_00494.
- Glycerone-phosphate + Iminoaspartate -> 2 H2O + Phosphate + Quinolinate in the cytosol. glycerone phosphate:iminosuccinate alkyltransferase (cyclizing) (EC 2.5.1.72), encoded by MIGLMCHO_02437.
- H+ + PRPP + Quinolinate -> CO2 + PPi + Nicotinate ribonucleotide in the cytosol. Nicotinate-nucleotide:pyrophosphate phosphoribosyltransferase (carboxylating) (EC 2.4.2.19), encoded by MIGLMCHO_01069.

Genes: MIGLMCHO_02437, MIGLMCHO_00637, MIGLMCHO_02298, MIGLMCHO_02564, MIGLMCHO_02563, MIGLMCHO_01069, MIGLMCHO_01589, MIGLMCHO_01755, MIGLMCHO_01240, MIGLMCHO_02491, MIGLMCHO_00494, MIGLMCHO_00062, MIGLMCHO_01081